One subsystem of EMBL GEMs Bacillus licheniformis DSM 13 ATCC 14580 ATCC 14580 DSM 13, a genome-scale metabolic model of Bacillus licheniformis DSM 13 ATCC 14580 ATCC 14580 DSM 13: 21 reactions and 25 genes.
The model file names no subsystems; reactions are grouped by the subsystem or pathway that their identifiers have in BiGG, VMH, KEGG or MetaCyc, so a group may be only a fragment of its pathway.

1. Aldehyde dehydrogenase  propanal  NAD
   H2O + NAD+ + Propanal → 2 H+ + NADH + Propionate (n-C3:0)  (cytosol)
   Genes: yfmT or SR852_RS13640

2. Aldehyde dehydrogenase  aminoacetaldehyde  NAD
   H2O + NAD+ + Aminoacetaldehyde → Glycine + H+ + NADH  (cytosol)
   Genes: yfmT or SR852_RS13640

3. Aldehyde dehydrogenase  hexanal  NAD, EC 1.2.1.3, 1.2.1.36, 1.2.1.48
   H2O + NAD+ + Hexanal → 2 H+ + Hexanoate (n-C6:0) + NADH  (cytosol)
   Genes: yfmT or SR852_RS13640

4. Arabinose reductase, EC 1.1.1.2, 1.1.1.21
   L-Arabinose + H+ + NADPH ⇌ NADP+ + L Arabinitol  (cytosol)
   Genes: SR852_RS10715 or SR852_RS07335

5. Beta glucosidase  cellobiose, EC 3.2.1.21, 3.2.1.74
   H2O + Cellobiose → 2 D-Glucose  (extracellular space)
   Genes: SR852_RS03940

6. Beta glucosidase  methyl alpha D glucoside, EC 3.2.1.21
   H2O + Alpha Methyl D glucoside → D-Glucose + Methanol  (extracellular space)
   Genes: SR852_RS03940

7. Beta glucosidase, EC 3.2.1.21
   H2O + Beta Methylglucoside → D-Glucose + Methanol  (extracellular space)
   Genes: SR852_RS03940

8. Galactarate dehydratase, EC 4.2.1.42
   D Galactarate → H2O + 5 Dehydro 4 deoxy D glucarate  (cytosol)
   Genes: WP_025805318.1

9. 5 dehydro 4 deoxyglucarate aldolase, EC 4.1.2.20
   5 Dehydro 4 deoxy D glucarate → Pyruvate + 2 Hydroxy 3 oxopropanoate  (cytosol)

10. 2 hydroxy 3 oxopropionate reductase  NAD, EC 1.1.1, 1.1.1.60
   (R)-Glycerate + NAD+ ⇌ H+ + NADH + 2 Hydroxy 3 oxopropanoate  (cytosol)
   Genes: SR852_RS16855

11. Glucarate dehydratase, EC 4.2.1.40
   D-Glucarate → H2O + 5 Dehydro 4 deoxy D glucarate  (cytosol)
   Genes: gudD

12. Glyoxalate carboligase, EC 4.1.1.47
   2 Glyoxylate + H+ → CO2 + 2 Hydroxy 3 oxopropanoate  (cytosol)
   Genes: SR852_RS00465

13. Gluconokinase, EC 2.7.1.12
   ATP + D Gluconate → 6-Phospho-D-gluconate + ADP + H+  (cytosol)
   Genes: gntK

14. Inositol catabolic reactions  lumped
   ATP + 2-Inosose → ADP + Dihydroxyacetone phosphate + 2 H+ + Malonate semialdehyde  (cytosol)
   Genes: fba and iolE and iolB and iolC and iolD

15. Alpha N arabinofuranosidase
   3 H2O + Alpha L Arabinan → 3 L-Arabinose  (extracellular space)
   Genes: arfA

16. Methyl cis aconitase
   2-Methylcitrate ⇌ Methylisocitrate  (cytosol)
   Genes: SR852_RS04525

17. Maltodextrin glucosidase  dextrin
   2 H2O + Dextrin → 2 D-Glucose  (cytosol)
   Genes: SR852_RS21635

18. B phosphoglucomutase, EC 5.4.2.6
   Beta D glucose 6 phosphate ⇌ Beta D Glucose 1 phosphate  (cytosol)
   Genes: pgmB

19. Salicin 6 phosphate glucohydrolase, EC 3.2.1.86
   H2O + Salicin 6-phosphate → D-Glucose 6-phosphate + 2 Hydroxymethyl phenol  (cytosol)
   Genes: licH or SR852_RS21215

20. Succinate dehydrogenase
   FADH2 [cytosol] + 2 H+ [extracellular space] + Menaquinone 7 [cytosol] → FAD [cytosol] + 2 H+ [cytosol] + Menaquinol 7 [cytosol]
   Genes: sdhA and SR852_RS09930 and sdhB

21. Tartrate decarboxylase, EC 4.1.1.73
   H+ + L-tartrate → CO2 + (R)-Glycerate  (cytosol)
   Genes: SR852_RS06155

Subsystem: Carbohydrates and related molecules